Cardiolipin Biosynthesis CL(13:0/14:0/a-15:0/i-24:0) (SMP0666382)

Organism: Rattus norvegicus
Category: Metabolite Pathway / Metabolic
Propagated by homology from SMP0225694

Summary:
Cardiolipin (CL) is an important component of the inner mitochondrial membrane where it constitutes about 20% of the total lipid composition. It is essential for the optimal function of numerous enzymes that are involved in mitochondrial energy metabolism (Wikipedia). Cardiolipin biosynthesis occurs mainly in the mitochondria, but there also exists an alternative synthesis route for CDP-diacylglycerol that takes place in the endoplasmic reticulum. This second route may supplement this pathway. All membrane-localized enzymes are coloured dark green in the image. First, dihydroxyacetone phosphate (or glycerone phosphate) from glycolysis is used by the cytosolic enzyme glycerol-3-phosphate dehydrogenase [NAD(+)] to synthesize sn-glycerol 3-phosphate. Second, the mitochondrial outer membrane enzyme glycerol-3-phosphate acyltransferase esterifies an acyl-group to the sn-1 position of sn-glycerol 3-phosphate to form 1-acyl-sn-glycerol 3-phosphate (lysophosphatidic acid or LPA). Third, the enzyme 1-acyl-sn-glycerol-3-phosphate acyltransferase converts LPA into phosphatidic acid (PA or 1,2-diacyl-sn-glycerol 3-phosphate) by esterifying an acyl-group to the sn-2 position of the glycerol backbone. PA is then transferred to the inner mitochondrial membrane to continue cardiolipin synthesis. Fourth, magnesium-dependent phosphatidate cytidylyltransferase catalyzes the conversion of PA into CDP-diacylglycerol. Fifth, CDP-diacylglycerol--glycerol-3-phosphate 3-phosphatidyltransferase synthesizes phosphatidylglycerophosphate (PGP). Sixth, phosphatidylglycerophosphatase and protein-tyrosine phosphatase dephosphorylates PGP to form phosphatidylglycerol (PG). Last, cardiolipin synthase catalyzes the synthesis of cardiolipin by transferring a phosphatidyl group from a second CDP-diacylglycerol to PG. It requires a divalent metal cation cofactor.

References:
PMID 15057822, PMID 22673903, PMID 15489334, PMID 15632090